Rectum.out.p_ctg.gfa.seq.fa.len.circular.fa.137 (ParkinsonLab/ChickenGIT_modeling): pyrimidine deoxyribonucleotides biosynthesis from CTP
Organism: an organism or community that the file does not name
15 reactions and 5 genes.

- H2O + ATP → ADP + Phosphate + H+ in the cytosol. ATP phosphohydrolase (protein-secreting) (EC 7.3.2.1, 3.6.3.27), encoded by Rectum_out_p_ctg_gfa_seq_fa_len_circular_1107664_1105919 or Rectum_out_p_ctg_gfa_seq_fa_len_circular_185962_184388 or Rectum_out_p_ctg_gfa_seq_fa_len_circular_498227_497481.
- ATP + 2'-Deoxy-5-hydroxymethylcytidine-5'-diphosphate ⇌ ADP + 2'-Deoxy-5-hydroxymethylcytidine-5'-triphosphate in the cytosol. ATP:2'-deoxy-5-hydroxymethylcytidine-5'-diphosphate phosphotransferase (EC 2.7.4.6), encoded by Rectum_out_p_ctg_gfa_seq_fa_len_circular_862353_862976.
- ATP + UDP ⇌ ADP + UTP in the cytosol. ATP:UDP phosphotransferase (EC 2.7.4.6), encoded by Rectum_out_p_ctg_gfa_seq_fa_len_circular_862353_862976.
- ATP + GDP ⇌ ADP + GTP in the cytosol. ATP:GDP phosphotransferase (EC 2.7.4.6), encoded by Rectum_out_p_ctg_gfa_seq_fa_len_circular_862353_862976.
- ATP + NDP ⇌ ADP + NTP in the cytosol. ATP:nucleoside-diphosphate phosphotransferase (EC 2.7.4.6), encoded by Rectum_out_p_ctg_gfa_seq_fa_len_circular_862353_862976.
- ATP + CDP ⇌ ADP + CTP in the cytosol. ATP:CDP phosphotransferase (EC 2.7.4.6), encoded by Rectum_out_p_ctg_gfa_seq_fa_len_circular_862353_862976.
- ATP + IDP ⇌ ADP + ITP in the cytosol. ATP:IDP phosphotransferase (EC 2.7.4.6), encoded by Rectum_out_p_ctg_gfa_seq_fa_len_circular_862353_862976.
- ATP + dADP ⇌ ADP + dATP in the cytosol. ATP:dADP phosphotransferase (EC 2.7.4.6), encoded by Rectum_out_p_ctg_gfa_seq_fa_len_circular_862353_862976.
- H2O + H+ + dCMP → NH3 + dUMP in the cytosol. dCMP aminohydrolase (EC 3.5.4.12), encoded by Rectum_out_p_ctg_gfa_seq_fa_len_circular_295950_296429.
- ATP + dGDP ⇌ ADP + dGTP in the cytosol. ATP:dGDP phosphotransferase (EC 2.7.4.6), encoded by Rectum_out_p_ctg_gfa_seq_fa_len_circular_862353_862976.
- ATP + dTDP ⇌ ADP + TTP in the cytosol. ATP:dTDP phosphotransferase (EC 2.7.4.6), encoded by Rectum_out_p_ctg_gfa_seq_fa_len_circular_862353_862976.
- ATP + dCDP ⇌ ADP + dCTP in the cytosol. ATP:dCDP phosphotransferase (EC 2.7.4.6), encoded by Rectum_out_p_ctg_gfa_seq_fa_len_circular_862353_862976.
- ATP + dUDP ⇌ ADP + dUTP in the cytosol. ATP:dUDP phosphotransferase (EC 2.7.4.6), encoded by Rectum_out_p_ctg_gfa_seq_fa_len_circular_862353_862976.
- ATP + dIDP ⇌ ADP + dITP in the cytosol. ATP:dIDP phosphotransferase (EC 2.7.4.6), encoded by Rectum_out_p_ctg_gfa_seq_fa_len_circular_862353_862976.
- H2O + H+ + CMP → UMP + NH3 in the cytosol. dCMP deaminase (CMP) (EC 3.5.4.12), encoded by Rectum_out_p_ctg_gfa_seq_fa_len_circular_295950_296429.

Genes: Rectum_out_p_ctg_gfa_seq_fa_len_circular_1107664_1105919, Rectum_out_p_ctg_gfa_seq_fa_len_circular_185962_184388, Rectum_out_p_ctg_gfa_seq_fa_len_circular_498227_497481, Rectum_out_p_ctg_gfa_seq_fa_len_circular_862353_862976, Rectum_out_p_ctg_gfa_seq_fa_len_circular_295950_296429